5-aminoimidazole ribonucleotide biosynthesis II in Escherichia coli O157:H7 str. Sakai
Subsystem of Escherichia_coli_O157:H7_str._Sakai_Metacyc (JunGeng/Microbiota-D3), a genome-scale metabolic model of Escherichia coli O157:H7 str. Sakai. It holds 5 reactions and 5 genes.

- 5-phospho-beta-D-ribosylamine + ATP + glycine → N1-(5-phospho-beta-D-ribosyl)glycinamide + ADP + H+ + phosphate in the system. phosphoribosylaminemdashglycine ligase;phosphoribosylglycinamidine synthetase;phosphoribosylglycinamide ligase (EC 6.3.4.13), encoded by purD.
- N1-(5-phospho-beta-D-ribosyl)glycinamide + ATP + formate → N2-formyl-N1-(5-phospho-beta-D-ribosyl)glycinamide + ADP + H+ + phosphate in the system. phosphoribosylglycinamide formyltransferase, encoded by purT.
- N2-formyl-N1-(5-phospho-beta-D-ribosyl)glycinamide + ATP + L-glutamine + H2O → 2-(formamido)-N1-(5-phospho-beta-D-ribosyl)acetamidine + ADP + L-glutamate + H+ + phosphate in the system. phosphoribosylformylglycinamidine synthase;phosphoribosylformylglycinamide synthetase;phosphoribosylformylglycinamidine synthetase (EC 6.3.5.3), encoded by purL.
- 2-(formamido)-N1-(5-phospho-beta-D-ribosyl)acetamidine + ATP → 5-amino-1-(5-phospho-beta-D-ribosyl)imidazole + ADP + H+ + phosphate in the system. phosphoribosylformylglycinamidine cyclo-ligase;phosphoribosylformylglycinamide cyclo-ligase;phosphoribosylaminoimidazole synthetase (EC 6.3.3.1), encoded by purM.
- 5-phospho-beta-D-ribosylamine + L-glutamate + diphosphate ⇌ L-glutamine + 5-phospho-alpha-D-ribose 1-diphosphate + H2O in the system. amidophosphoribosyltransferase;phosphoribosylpyrophosphate amidotransferase (EC 2.4.2.14), encoded by purF.

Genes: purD, purT, purL, purM, purF